Lysine degradation in Lacticaseibacillus sharpeae JCM 1186 = DSM 20505
Subsystem of Lactobacillus sharpeae JCM 1186 = DSM 20505 (Tjmoutinho/Lactobacillus), a genome-scale metabolic model of Lacticaseibacillus sharpeae JCM 1186 = DSM 20505. It holds 3 reactions and 2 genes.
The model file names no subsystems; reactions are grouped by the subsystem or pathway that their identifiers have in BiGG, VMH, KEGG or MetaCyc, so a group may be only a fragment of its pathway.

1. L-3-Aminobutyryl-CoA ammonia-lyase (rxn02170_c), EC 4.3.1.14
   L-3-Aminobutyryl-CoA ⇌ NH3 + H+ + Crotonyl-CoA  (cytosol)
   Genes: 1291052_._5_._peg_._1517

2. 6-Amino-2-oxohexanoate cyclation (rxn02916_c)
   2-Oxo-6-aminocaproate → H2O + H+ + delta1-Piperideine-2-carboxylate  (cytosol)

3. N2-(D-1-carboxylethyl)-L-lysine:NADP+ oxidoreductase (L-lysine-forming) (rxn00314_c), EC 1.5.1.16
   H2O + NADP + Lysopine ⇌ NADPH + Pyruvate + L-Lysine + H+  (cytosol)
   Genes: 1291052_._5_._peg_._581